One subsystem of Mada106 (Talon-Jost/SynCom), a genome-scale metabolic model of an organism or community that the file does not name: 35 reactions and 4 genes.

1. 3-Hydroxypropionyl-CoA hydro-lyase, EC 4.2.1.17
   3-Hydroxypropanoyl-CoA <=> H2O + Acrylyl-CoA  (cytosol)
   Genes: gnl_DSMZ_unitig_0_quiver_consensus_41105_43258 or gnl_DSMZ_unitig_0_quiver_consensus_695741_694884

2. myristoyl-CoA:acetylCoA C-myristoyltransferase, EC 2.3.1.9, 2.3.1.16
   Acetyl-CoA + Myristoyl-CoA <=> CoA + 3-Oxopalmitoyl-CoA  (cytosol)
   Genes: gnl_DSMZ_unitig_0_quiver_consensus_1456255_1457514 or gnl_DSMZ_unitig_0_quiver_consensus_2229361_2230407

3. (S)-3-Hydroxyhexadecanoyl-CoA:NAD+ oxidoreductase, EC 1.1.1.35
   NAD + (S)-3-Hydroxyhexadecanoyl-CoA <=> H+ + NADH + 3-Oxopalmitoyl-CoA  (cytosol)
   Genes: gnl_DSMZ_unitig_0_quiver_consensus_41105_43258

4. 3-Hydroxyisopentyl-CoA hydro-lyase, EC 4.2.1.17
   3-Hydroxyisovaleryl-CoA <=> H2O + H+ + Dimethylacryloyl-CoA  (cytosol)
   Genes: gnl_DSMZ_unitig_0_quiver_consensus_41105_43258

5. (S)-3-Hydroxydodecanoyl-CoA hydro-lyase, EC 4.2.1.17
   (S)-3-Hydroxydodecanoyl-CoA <=> H2O + (2E)-Dodecenoyl-CoA  (cytosol)
   Genes: gnl_DSMZ_unitig_0_quiver_consensus_41105_43258

6. (2S,3S)-3-Hydroxy-2-methylbutanoyl-CoA hydro-liase, EC 4.2.1.17
   2-methyl-3-hydroxy-butyryl-CoA <=> H2O + Tiglyl-CoA  (cytosol)
   Genes: gnl_DSMZ_unitig_0_quiver_consensus_41105_43258

7. Enoyl-CoA-hydratase-1, EC 4.2.1.17
   H2O + H+ + Tiglyl-CoA <=> 3-Hydroxy-2-methyl-butyryl-CoA  (cytosol)
   Genes: gnl_DSMZ_unitig_0_quiver_consensus_41105_43258

8. (S)-3-Hydroxyisobutyryl-CoA hydro-lyase, EC 4.2.1.17
   H2O + Methacrylyl-CoA <=> (S)-3-Hydroxyisobutyryl-CoA  (cytosol)
   Genes: gnl_DSMZ_unitig_0_quiver_consensus_41105_43258

9. (S)-3-Hydroxyhexadecanoyl-CoA hydro-lyase, EC 4.2.1.17
   (S)-3-Hydroxyhexadecanoyl-CoA <=> H2O + (2E)-Hexadecenoyl-CoA  (cytosol)
   Genes: gnl_DSMZ_unitig_0_quiver_consensus_41105_43258

10. (S)-3-Hydroxydodecanoyl-CoA:NAD+ oxidoreductase, EC 1.1.1.35
   NAD + (S)-3-Hydroxydodecanoyl-CoA <=> H+ + NADH + 3-Oxododecanoyl-CoA  (cytosol)
   Genes: gnl_DSMZ_unitig_0_quiver_consensus_41105_43258

11. (S)-Hydroxydecanoyl-CoA:NAD+ oxidoreductase, EC 1.1.1.35
   NAD + (S)-Hydroxydecanoyl-CoA <=> H+ + NADH + 3-Oxodecanoyl-CoA  (cytosol)
   Genes: gnl_DSMZ_unitig_0_quiver_consensus_41105_43258

12. (S)-Hydroxydecanoyl-CoA hydro-lyase, EC 4.2.1.17
   (S)-Hydroxydecanoyl-CoA <=> H2O + (2E)-Decenoyl-CoA  (cytosol)
   Genes: gnl_DSMZ_unitig_0_quiver_consensus_41105_43258

13. (S)-Hydroxyoctanoyl-CoA:NAD+ oxidoreductase, EC 1.1.1.35
   NAD + (S)-Hydroxyoctanoyl-CoA <=> H+ + NADH + 3-Oxooctanoyl-CoA  (cytosol)
   Genes: gnl_DSMZ_unitig_0_quiver_consensus_41105_43258

14. (S)-Hydroxyoctanoyl-CoA hydro-lyase, EC 4.2.1.17
   (S)-Hydroxyoctanoyl-CoA <=> H2O + (2E)-Octenoyl-CoA  (cytosol)
   Genes: gnl_DSMZ_unitig_0_quiver_consensus_41105_43258

15. (S)-Hydroxyhexanoyl-CoA:NAD+ oxidoreductase, EC 1.1.1.35
   NAD + (S)-Hydroxyhexanoyl-CoA <=> H+ + NADH + 3-Oxohexanoyl-CoA  (cytosol)
   Genes: gnl_DSMZ_unitig_0_quiver_consensus_41105_43258

16. (S)-Hydroxyhexanoyl-CoA hydro-lyase, EC 4.2.1.17
   (S)-Hydroxyhexanoyl-CoA <=> H2O + (2E)-Hexenoyl-CoA  (cytosol)
   Genes: gnl_DSMZ_unitig_0_quiver_consensus_41105_43258

17. cis-2-Methyl-5-isopropylhexa-2,5-dienoyl-CoA hydro-lyase, EC 4.2.1.17
   H2O + cis-2-Methyl-5-isopropylhexa-2,5-dienoyl-CoA <=> 3-Hydroxy-2,6-dimethyl-5-methylene-heptanoyl-CoA  (cytosol)
   Genes: gnl_DSMZ_unitig_0_quiver_consensus_41105_43258

18. trans-2-Methyl-5-isopropylhexa-2,5-dienoyl-CoA hydro-lyase, EC 4.2.1.17
   H2O + trans-2-Methyl-5-isopropylhexa-2,5-dienoyl-CoA <=> 3-Hydroxy-2,6-dimethyl-5-methylene-heptanoyl-CoA  (cytosol)
   Genes: gnl_DSMZ_unitig_0_quiver_consensus_41105_43258

19. (3S)-3-hydroxyacyl-CoA hydro-lyase, EC 4.2.1.17
   H2O + 5-Carboxy-2-pentenoyl-CoA <=> H+ + (3S)-3-Hydroxyadipyl-CoA  (cytosol)
   Genes: gnl_DSMZ_unitig_0_quiver_consensus_41105_43258

20. (3S)-3-Hydroxyacyl-CoA:NAD+ oxidoreductase, EC 1.1.1.35
   NAD + (S)-3-Hydroxyacyl-CoA <=> H+ + NADH + 3-Oxoacyl-CoA  (cytosol)
   Genes: gnl_DSMZ_unitig_0_quiver_consensus_41105_43258

21. (3S)-3-Hydroxyacyl-CoA hydro-lyase, EC 4.2.1.17
   (S)-3-Hydroxyacyl-CoA <=> H2O + trans-2-Enoyl-CoA  (cytosol)
   Genes: gnl_DSMZ_unitig_0_quiver_consensus_41105_43258

22. (3R)-3-Hydroxyacyl-CoA hydro-lyase, EC 4.2.1.17
   (R)-3-Hydroxyacyl-CoA <=> H2O + cis-2,3-Dehydroacyl-CoA  (cytosol)
   Genes: gnl_DSMZ_unitig_0_quiver_consensus_41105_43258

23. (S)-3-Hydroxytetradecanoyl-CoA:NAD+ oxidoreductase, EC 1.1.1.35
   H+ + NADH + 3-Oxotetradecanoyl-CoA => NAD + (S)-3-Hydroxytetradecanoyl-CoA  (cytosol)
   Genes: gnl_DSMZ_unitig_0_quiver_consensus_41105_43258

24. (S)-3-Hydroxytetradecanoyl-CoA hydro-lyase, EC 4.2.1.17
   (S)-3-Hydroxytetradecanoyl-CoA <=> H2O + (2E)-Tetradecenoyl-CoA  (cytosol)
   Genes: gnl_DSMZ_unitig_0_quiver_consensus_41105_43258

25. rxn07679, EC 4.2.1.17
   3-Hydroxy-OPC8-CoA <=> H2O + trans-2-Enoyl-OPC8-CoA  (cytosol)
   Genes: gnl_DSMZ_unitig_0_quiver_consensus_41105_43258

26. rxn07680, EC 1.1.1.35
   NAD + 3-Hydroxy-OPC8-CoA <=> H+ + NADH + 3-Oxo-OPC8-CoA  (cytosol)
   Genes: gnl_DSMZ_unitig_0_quiver_consensus_41105_43258

27. rxn07683, EC 4.2.1.17
   3-Hydroxy-OPC6-CoA <=> H2O + trans-2-Enoyl-OPC6-CoA  (cytosol)
   Genes: gnl_DSMZ_unitig_0_quiver_consensus_41105_43258

28. rxn07684, EC 1.1.1.35
   NAD + 3-Hydroxy-OPC6-CoA <=> H+ + NADH + 3-Oxo-OPC6-CoA  (cytosol)
   Genes: gnl_DSMZ_unitig_0_quiver_consensus_41105_43258

29. rxn07687, EC 4.2.1.17
   3-Hydroxy-OPC4-CoA <=> H2O + trans-2-Enoyl-OPC4-CoA  (cytosol)
   Genes: gnl_DSMZ_unitig_0_quiver_consensus_41105_43258

30. rxn07688, EC 1.1.1.35
   NAD + 3-Hydroxy-OPC4-CoA <=> H+ + NADH + 3-Oxo-OPC4-CoA  (cytosol)
   Genes: gnl_DSMZ_unitig_0_quiver_consensus_41105_43258

31. rxn07726, EC 1.1.1.35, 1.1.1.211
   NAD + (6Z,9Z,12Z,15Z,18Z,21Z)-3-Hydroxytetracosahexa-6,9,12,15,18,21- enoyl-CoA <=> H+ + NADH + (6Z,9Z,12Z,15Z,18Z,21Z)-3-Oxotetracosahexa-6,9,12,15,18,21-enoyl-CoA  (cytosol)
   Genes: gnl_DSMZ_unitig_0_quiver_consensus_41105_43258

32. rxn07742, EC 1.1.1.35, 1.1.1.211
   NAD + (6Z,9Z,12Z,15Z,18Z)-3-Hydroxytetracosapenta-6,9,12,15,18-enoyl-CoA <=> H+ + NADH + (6Z,9Z,12Z,15Z,18Z)-3-Oxotetracosapenta-6,9,12,15,18-enoyl-CoA  (cytosol)
   Genes: gnl_DSMZ_unitig_0_quiver_consensus_41105_43258

33. 3-hydroxy-5-methylhex-4-enoyl-CoA hydro-lyase, EC 4.2.1.17
   H2O + (2E)-5-Methylhexa-2,4-dienoyl-CoA <=> 3-Hydroxy-5-methylhex-4-enoyl-CoA  (cytosol)
   Genes: gnl_DSMZ_unitig_0_quiver_consensus_41105_43258

34. 3-hydroxyacyl-CoA dehydratase (3-hydroxyoctadecanoyl-CoA), EC 4.2.1.17
   (S)-3-Hydroxyoctadecanoyl-CoA <=> H2O + (2E)-Octadecenoyl-CoA  (cytosol)
   Genes: gnl_DSMZ_unitig_0_quiver_consensus_41105_43258

35. Enoyl-CoA hydratase, EC 4.2.1.17
   H2O + H+ + Methacrylyl-CoA <=> 3-Hydroxyisobutyryl-CoA  (cytosol)
   Genes: gnl_DSMZ_unitig_0_quiver_consensus_41105_43258

Genes: gnl_DSMZ_unitig_0_quiver_consensus_41105_43258, gnl_DSMZ_unitig_0_quiver_consensus_695741_694884, gnl_DSMZ_unitig_0_quiver_consensus_1456255_1457514, gnl_DSMZ_unitig_0_quiver_consensus_2229361_2230407

Subsystem: Spodoptera littoralis pheromone biosynthesis